Leptospira interrogans serovar Lai str. 56601 SEED model (ModelSEED/ProjectNotebooks): Exchange and demand reactions
Organism: Leptospira interrogans serovar Lai str. 56601
51 reactions.

Boundary reactions, extracellular, both ways: Mg; ala-L-Thr-L; ocdca; Thiamin; H+; Na+; met-L-ala-L; H2S2O3; Zn2+; Gly-Leu; Co2+; Gly-Gln; Ca2+; Ala-Leu; H2O; ala-L-glu-L; O2; Cu2+; Palmitate; gly-asp-L; Cd2+; Gly-Cys; Myristic acid; gly-pro-L; Hg2+; Cbl; CO2; Sulfate; L-alanylglycine; K+; L-Glutamate; Ala-His; Gly-Phe; Glycerol-3-phosphate; Spermidine; Cl-; ala-L-asp-L; Phosphate; Gly-Tyr; gly-glu-L; Glycerol; NH3; gly-asn-L; fe3; Fe2+; Pb; Cys-Gly; Mn2+; Gly-Met; Ala-Gln.

Boundary reactions, cytosol, both ways: Biomass.